Tyrosine metabolism in Escherichia coli P0301867 2
Subsystem of AGORA2 Escherichia coli P0301867 2, a genome-scale metabolic model of Escherichia coli P0301867 2, version 2.01. It holds 7 reactions and 9 genes.

reaction | equation | compartment | EC | gene rule | PMID
Arogenate dehydrogenase (NAD+) | L-Arogenate + NAD+ <-> CO2 + NADH + L-tyrosine | cytosol | 1.3.1.43 | 1125641.3.2843_10_23.peg | -
2-iminoacetate synthase | S-Adenosyl-L-methionine + NADPH + L-tyrosine <-> 5-Deoxyadenosine + H+ + Iminoglycine + L-methionine + NADP+ + p-Cresol | cytosol | - | 1125641.3.4473.peg | -
Tyrosine Transaminase | 2-Oxoglutarate + L-tyrosine <-> 3-(4-hydroxyphenyl)pyruvate + L-glutamate | cytosol | 2.6.1.1, 2.6.1.5, 2.6.1.57, 2.6.1.9 | 1125641.3.1125_21.peg or 1125641.3.2254_20.peg or 1125641.3.4544_16.peg or 1125641.3.4872_21.peg | -
4-Hydroxyphenylpyruvate:Oxygen Oxidoreductase | 3-(4-hydroxyphenyl)pyruvate + O2 -> CO2 + homogentisate | cytosol | 1.13.11.27 | ECP03018672_RS23835 | -
prephenate dehydrogenase | NAD+ + Prephenate -> 3-(4-hydroxyphenyl)pyruvate + CO2 + NADH | cytosol | 1.3.1.12 | 1125641.3.2843_10_23.peg | -
PrephenateNADP+ oxidoreductase(decarboxylating) | NADP+ + Prephenate -> 3-(4-hydroxyphenyl)pyruvate + CO2 + NADPH | cytosol | 1.3.1.13 | ECP03018672_RS14475 | -
Tyramine:Oxygen Oxidoreductase (Deaminating) (Flavin-Containing) (Cytosol) | H2O + O2 + Tyramine -> (4-hydroxyphenyl)acetaldehyde + Hydrogen peroxide + Ammonium | cytosol | 1.4.3.21, 1.4.3.4, 1.4.9.2, 1.4.99.4 | ECP03018672_RS08135 | -

Genes: 1125641.3.4473.peg, ECP03018672_RS23835, 1125641.3.2843_10_23.peg, ECP03018672_RS14475, ECP03018672_RS08135, 1125641.3.1125_21.peg, 1125641.3.2254_20.peg, 1125641.3.4544_16.peg, 1125641.3.4872_21.peg